Threonine and Lysine Metabolism in an organism or community that the file does not name
Subsystem of iCT646 (ModelSEED/ModelSEEDDatabase), a genome-scale metabolic model of an organism or community that the file does not name. It holds 19 reactions and 10 genes.

1. 4-Hydroxy-L-threonine synthase, EC 4.2.3.1
   H2O + O-Phospho-4-hydroxy-L-threonine -> Phosphate + 4-Hydroxy-L-threonine  (cytoplasm)
   Genes: CTRG_05518

2. 2-aminoadipate transaminase, EC 2.6.1.39
   2-Oxoadipate + L-Glutamate <-> L-2-Aminoadipate + 2-Oxoglutarate  (cytoplasm)

3. L-aminoadipate-semialdehyde dehydrogenase (NADPH), EC 1.2.1.31, 2.7.8.-
   H+ + NADPH + L-2-Aminoadipate + ATP -> NADP+ + L-2-Aminoadipate 6-semialdehyde + AMP + Diphosphate  (cytoplasm)
   Genes: CTRG_04682 and CTRG_00546

4. saccharopine dehydrogenase (NADP, L-glutamate forming), EC 1.5.1.10
   H+ + NADPH + L-2-Aminoadipate 6-semialdehyde + L-Glutamate <-> H2O + NADP+ + L-Saccharopine  (cytoplasm)
   Genes: CTRG_05710

5. saccharopine dehydrogenase (NAD, L-lysine forming), EC 1.5.1.7
   H2O + NAD+ + L-Saccharopine <-> H+ + NADH + 2-Oxoglutarate + L-Lysine  (cytoplasm)
   Genes: CTRG_03875

6. L-aminoadipate-semialdehyde dehydrogenase (NADH), EC 1.2.1.31, 2.7.8.-
   H+ + NADH + L-2-Aminoadipate + ATP -> NAD+ + L-2-Aminoadipate 6-semialdehyde + AMP + Diphosphate  (cytoplasm)
   Genes: CTRG_04682 and CTRG_00546

7. 2-methylcitrate dehydratase, mitochondrial
   2-Hydroxybutane-1,2,4-tricarboxylate <-> H2O + But-1-ene-1,2,4-tricarboxylate  (mitochondrion)
   Genes: CTRG_03911

8. homoacontinate hydratase, mitochondrial, EC 4.2.1.36
   H2O + But-1-ene-1,2,4-tricarboxylate <-> Homoisocitrate  (mitochondrion)
   Genes: CTRG_03911

9. homoisocitrate dehydrogenase, EC 1.1.1.87
   NAD+ + Homoisocitrate <-> H+ + NADH + Oxaloglutarate  (mitochondrion)
   Genes: CTRG_00945

10. non-enzymatic reaction, EC 1.1.1.286, 1.1.1.87
   H+ + Oxaloglutarate <-> 2-Oxoadipate + CO2  (mitochondrion)

11. L-allo-Threonine Aldolase, EC 4.1.2.5
   L-Allo-threonine -> Acetaldehyde + Glycine  (cytoplasm)
   Genes: CTRG_00533 or CTRG_03338

12. glycine C-acetyltransferase (irreversible), EC 2.3.1.29
   CoA + L-2-Amino-3-oxobutanoate <-> Acetyl-CoA + Glycine  (cytoplasm)

13. L-threonine deaminase, mitochondrial, EC 4.3.1.19
   L-Threonine -> 2-Oxobutanoate + Ammonium  (mitochondrion)
   Genes: CTRG_01490

14. 2-Oxobutanoate dehydrogenase, EC 2.3.1.54
   2-Oxobutanoate + NAD+ + CoA -> NADH + CO2 + Propanoyl-CoA  (mitochondrion)

15. threonine synthase, EC 4.2.3.1
   H2O + O-Phospho-L-homoserine -> Phosphate + L-Threonine  (cytoplasm)
   Genes: CTRG_05518

16. Threonine aldolase, EC 4.1.2.5
   L-Threonine -> Acetaldehyde + Glycine  (cytoplasm)
   Genes: CTRG_00533 or CTRG_03338

17. L-threonine deaminase, EC 4.3.1.19
   L-Threonine -> 2-Oxobutanoate + Ammonium  (cytoplasm)
   Genes: CTRG_01490

18. L-threonine dehydrogenase, EC 1.1.1.103
   NAD+ + L-Threonine <-> H+ + NADH + L-2-Amino-3-oxobutanoate  (cytoplasm)

19. L-2-amino-3-oxobutanoate decarboxylation (spontaneous), EC 1.1.1.381
   H+ + L-2-Amino-3-oxobutanoate -> CO2 + Aminoacetone  (cytoplasm)